A KEGG organism pathway
Organism: Weissella ceti WS74 (Prokaryotes > Bacteria > Bacilli > Weissella)
Genes are placed on KEGG's reference pathway by orthology. The organism may not use every step.

[Reactions]
  2-Hydroxymuconate <=> gamma-Oxalocrotonate (R03966, EC 5.3.2.6). Catalysed by 4-oxalocrotonate tautomerase: WS74_0343.
  Acetaldehyde => Acetyl-CoA. Acetaldehyde + CoA + NAD+ <=> Acetyl-CoA + NADH + H+ (R00228, EC 1.2.1.10). Catalysed by acetaldehyde dehydrogenase / alcohol dehydrogenase: WS74_1233.
  2-Hydroxy-5-methyl-cis,cis-muconate <=> 2-Oxo-5-methyl-cis-muconate (R05389, EC 5.3.2.6). Catalysed by 4-oxalocrotonate tautomerase: WS74_0343.
  epsilon-Caprolactone => 6-Hydroxyhexanoic acid. epsilon-Caprolactone + H2O <=> 6-Hydroxyhexanoic acid (R03751, EC 3.1.1.83). Catalysed by epsilon-lactone hydrolase: WS74_0656.
  (4R,7R)-4-Isopropenyl-7-methyl-2-oxo-oxepanone => (3R)-6-Hydroxy-3-isopropenyl-heptanoate. (4R,7R)-4-Isopropenyl-7-methyl-2-oxo-oxepanone + H2O <=> (3R)-6-Hydroxy-3-isopropenyl-heptanoate (R06390, EC 3.1.1.83). Catalysed by epsilon-lactone hydrolase: WS74_0656.
  1-Hydroxymethylnaphthalene => 1-Naphthaldehyde. 1-Hydroxymethylnaphthalene + NAD+ <=> 1-Naphthaldehyde + NADH + H+ (R06917, EC 1.1.1.1). Catalysed by acetaldehyde dehydrogenase / alcohol dehydrogenase: WS74_1233; alcohol dehydrogenase, propanol-preferring: WS74_0039.
  (2-Naphthyl)methanol => 2-Naphthaldehyde. (2-Naphthyl)methanol + NAD+ <=> 2-Naphthaldehyde + NADH + H+ (R06927, EC 1.1.1.1). Catalysed by acetaldehyde dehydrogenase / alcohol dehydrogenase: WS74_1233; alcohol dehydrogenase, propanol-preferring: WS74_0039.

Name of this pathway: Degradation of aromatic compounds - Weissella ceti WS74
KEGG pathway wct01220
Class: Pathway map
